Lysine biosynthesis in Sinorhizobium meliloti (strain BL225C)
Subsystem of Path2Models BMID000000142230, a genome-scale metabolic model of Sinorhizobium meliloti (strain BL225C). It holds 15 reactions and 17 genes.
The model assigns no subsystems; reactions are grouped by the KEGG pathway of their KEGG reaction, so a group may be only a fragment of its pathway. Arrows are two-way because the pipeline did not curate directions.

1. ATP:L-aspartate 4-phosphotransferase (MNXR861_i), EC 2.7.2.4
   ATP + L-aspartate(1-) <-> 4-phosphonato-L-aspartic acid(2-) + ADP  (intracellular)
   Genes: SinmeB_2444

2. L-Aspartate-4-semialdehyde:NADP+ oxidoreductase (phosphorylating) (MNXR832_i), EC 1.2.1.11
   H(+) + 4-phosphonato-L-aspartic acid(2-) + NADPH <-> L-aspartate 4-semialdehyde + NADP(+) + phosphate  (intracellular)
   Genes: SinmeB_3082

3. L-Homoserine:NAD+ oxidoreductase (MNXR3044_i), EC 1.1.1.3
   H(+) + NADH(2-) + L-aspartate 4-semialdehyde <-> L-homoserine zwitterion + NAD(+)  (intracellular)
   Genes: SinmeB_1471

4. L-homoserine:NADP+ oxidoreductase (MNXR3045_i), EC 1.1.1.3
   H(+) + L-aspartate 4-semialdehyde + NADPH <-> L-homoserine zwitterion + NADP(+)  (intracellular)
   Genes: SinmeB_1471

5. 2,3,4,5-Tetrahydrodipicolinate:NADP+ oxidoreductase (MNXR1556_i), EC 1.3.1.26
   H(+) + NADPH + (S)-2,3-dihydrodipicolinate <-> (S)-2,3,4,5-tetrahydrodipicolinate(2-) + NADP(+)  (intracellular)
   Genes: SinmeB_3268

6. 2,3,4,5-Tetrahydrodipicolinate:NAD+ oxidoreductase (MNXR15595_i), EC 1.3.1.26
   H(+) + NADH(2-) + (S)-2,3-dihydrodipicolinate <-> (S)-2,3,4,5-tetrahydrodipicolinate(2-) + NAD(+)  (intracellular)
   Genes: SinmeB_3268

7. Succinyl-CoA:2,3,4,5-tetrahydropyridine-2,6-dicarboxylate N-succinyltransferase (MNXR5036_i), EC 2.3.1.117
   H2O + (S)-2,3,4,5-tetrahydrodipicolinate(2-) + succinyl-CoA(5-) <-> CoA + L-2-succinylamino-6-oxoheptanedioate(3-)  (intracellular)
   Genes: SinmeB_0066

8. N-Succinyl-L-2,6-diaminoheptanedioate:2-oxoglutarate amino-transferase (MNXR32377_i), EC 2.6.1.17
   L-2-succinylamino-6-oxoheptanedioate(3-) + L-glutamate <-> N-(3-carboxylatopropionyl)-LL-2,6-diaminopimelate(2-) + 2-oxoglutarate  (intracellular)
   Genes: SinmeB_0137

9. N-Succinyl-LL-2,6-diaminoheptanedioate amidohydrolase (MNXR4792_i), EC 3.5.1.18
   succinate(2-) + (2S,6S)-2,6-diaminopimelic acid dizwitterion <-> N-(3-carboxylatopropionyl)-LL-2,6-diaminopimelate(2-) + H2O  (intracellular)
   Genes: SinmeB_0057

10. L-aspartate-4-semialdehyde hydro-lyase [adding pyruvate and cyclizing; (2S,4S)-4-hydroxy-2,3,4,5-tetrahydrodipicolinate-forming] (MNXR61396_i), EC 4.3.3.-, 4.3.3.7
   pyruvate + L-aspartate 4-semialdehyde <-> H(+) + H2O + (4S)-4-hydroxy-2,3,4,5-tetrahydro-(2S)-dipicolinate  (intracellular)
   Genes: SinmeB_0681 or SinmeB_4411 or SinmeB_4524 or SinmeB_4890 or SinmeB_5832

11. UDP-N-acetylmuramoyl-L-alanyl-D-glutamyl-meso-2,6-diaminoheptanedioate:D-alanyl-D-alanine ligase(ADP-forming) (MNXR5251_i), EC 6.3.2.10, 6.3.2.15
   H(+) + UDP-N-acetylmuramoyl-L-alanyl-D-glutamyl-6-carboxy-L-lysyl-D-alanyl-D-alanine + ADP + phosphate <-> UDP-N-acetylmuramoyl-L-alanyl-D-gamma-glutamyl-meso-2,6-diaminoheptanedioate(4-) + ATP + D-alanyl-D-alanine  (intracellular)
   Genes: SinmeB_2004

12. UDP-N-acetylmuramoyl-L-alanyl-D-glutamate:(L)-meso-2,6-diaminoheptanedioate gamma-ligase (ADP-forming) (MNXR5186_i), EC 6.3.2.13
   H(+) + UDP-N-acetylmuramoyl-L-alanyl-D-gamma-glutamyl-meso-2,6-diaminoheptanedioate(4-) + ADP + phosphate <-> ATP + meso-2,6-diaminopimelic acid dizwitterion + UDP-N-acetylmuramoyl-L-alanyl-D-glutamate(4-)  (intracellular)
   Genes: SinmeB_2005

13. LL-2,6-Diaminoheptanedioate 2-epimerase (MNXR1432_i), EC 5.1.1.7
   (2S,6S)-2,6-diaminopimelic acid dizwitterion <-> meso-2,6-diaminopimelic acid dizwitterion  (intracellular)
   Genes: SinmeB_3011

14. meso-2,6-diaminoheptanedioate carboxy-lyase (L-lysine-forming) (MNXR1430_i), EC 4.1.1.20
   H(+) + meso-2,6-diaminopimelic acid dizwitterion <-> CO(2) + L-lysinium(1+)  (intracellular)
   Genes: SinmeB_2480

15. 2-Hydroxybutane-1,2,4-tricarboxylate hydro-lyase (MNXR3441_i), EC 4.2.1.114, 4.2.1.36, 4.2.1.79
   H2O + but-1-ene-1,2,4-tricarboxylate <-> (2R)-homocitrate  (intracellular)
   Genes: SinmeB_3001

Genes: SinmeB_2444, SinmeB_3082, SinmeB_1471, SinmeB_2004, SinmeB_0681, SinmeB_4411, SinmeB_4524, SinmeB_4890, SinmeB_5832, SinmeB_3268, SinmeB_0066, SinmeB_0137, SinmeB_0057, SinmeB_3011, SinmeB_2480, SinmeB_2005, SinmeB_3001